A KEGG organism pathway
Organism: Salmonella enterica subsp. enterica serovar Enteritidis P125109 (Prokaryotes > Bacteria > Enterobacteria > Salmonella)
Genes are placed on KEGG's reference pathway by orthology. The organism may not use every step.

Reaction sequence 1
1. Acetyl-CoA + Oxaloacetate <=> Citrate. Citrate + CoA <=> Acetyl-CoA + H2O + Oxaloacetate (R00351, EC 2.3.3.1). Catalysed by citrate synthase: gltA (SEN0680).
2. Citrate <=> cis-Aconitate. Citrate <=> cis-Aconitate + H2O (R01325, EC 4.2.1.3). Catalysed by aconitate hydratase: acnA (SEN1321); aconitate hydratase 2 / 2-methylisocitrate dehydratase: acnB (SEN0162).
3. cis-Aconitate <=> Isocitrate. Isocitrate <=> cis-Aconitate + H2O (R01900, EC 4.2.1.3). Catalysed by aconitate hydratase: acnA; aconitate hydratase 2 / 2-methylisocitrate dehydratase: acnB.
4. Isocitrate => Glyoxylate. Isocitrate <=> Succinate + Glyoxylate (R00479, EC 4.1.3.1). Catalysed by isocitrate/methylisocitrate lyase: aceA (SEN3966).
5. Acetyl-CoA + Glyoxylate <=> (S)-Malate. (S)-Malate + CoA <=> Acetyl-CoA + H2O + Glyoxylate (R00472, EC 2.3.3.9). Catalysed by malate synthase: aceB (SEN3965).
6. (S)-Malate <=> Oxaloacetate. (S)-Malate + NAD+ <=> Oxaloacetate + NADH + H+ (R00342, EC 1.1.1.37). Catalysed by malate dehydrogenase: mdh (SEN3192).

Further reactions
  Acetyl-CoA => Acetoacetyl-CoA. 2 Acetyl-CoA <=> CoA + Acetoacetyl-CoA (R00238, EC 2.3.1.9). Catalysed by acetyl-CoA C-acetyltransferase: yqeF (SEN2862).
  2-Phosphoglycolate => Glycolate. 2-Phosphoglycolate + H2O <=> Glycolate + Orthophosphate (R01334, EC 3.1.3.18). Catalysed by phosphoglycolate phosphatase: gph (SEN3308).
  Hydrogen peroxide => Oxygen. 2 Hydrogen peroxide <=> Oxygen + 2 H2O (R00009, EC 1.11.1.6). Catalysed by catalase: katE (SEN1725).
  Glycine => L-Serine. 5,10-Methylenetetrahydrofolate + Glycine + H2O <=> Tetrahydrofolate + L-Serine (R00945, EC 2.1.2.1). Catalysed by glycine hydroxymethyltransferase: glyA (SEN2535), SEN3896.
  Hydroxypyruvate => D-Glycerate. D-Glycerate + NAD+ <=> Hydroxypyruvate + NADH + H+ (R01388, EC 1.1.1.81). Catalysed by glyoxylate/hydroxypyruvate/2-ketogluconate reductase: yiaE (SEN3469); glyoxylate/hydroxypyruvate reductase: ycdW (SEN1913).
  Hydroxypyruvate => D-Glycerate. D-Glycerate + NADP+ <=> Hydroxypyruvate + NADPH + H+ (R01392, EC 1.1.1.79, 1.1.1.81). Catalysed by glyoxylate/hydroxypyruvate/2-ketogluconate reductase: yiaE; glyoxylate/hydroxypyruvate reductase: ycdW.
  Glycine => Ammonia. Glycine + Tetrahydrofolate + NAD+ <=> 5,10-Methylenetetrahydrofolate + Ammonia + CO2 + NADH + H+ (R01221, EC 1.4.1.27). Catalysed by glycine cleavage system P protein (glycine dehydrogenase): gcvP (SEN2896); dihydrolipoyl dehydrogenase: lpdA (SEN0158); glycine cleavage system T protein (aminomethyltransferase): gcvT (SEN2898); glycine cleavage system H protein: gcvH (SEN2897).
  Glyoxylate => 2-Hydroxy-3-oxopropanoate. 2 Glyoxylate <=> 2-Hydroxy-3-oxopropanoate + CO2 (R00013, EC 4.1.1.47). Catalysed by tartronate-semialdehyde synthase: gcl (SEN0498).
  Formate <=> CO2. Formate + NAD+ <=> H+ + CO2 + NADH (R00519, EC 1.17.1.9). Catalysed by formate dehydrogenase major subunit: fdoG (SEN3826); formate dehydrogenase iron-sulfur subunit: fdoH (SEN3825); formate dehydrogenase subunit gamma: fdoI (SEN3824).
  Glycolate <=> Glyoxylate. Glycolate + NADP+ <=> Glyoxylate + NADPH + H+ (R00465, EC 1.1.1.79). Catalysed by glyoxylate/hydroxypyruvate/2-ketogluconate reductase: yiaE; glyoxylate/hydroxypyruvate reductase: ycdW.
  L-Glutamate => L-Glutamine. ATP + L-Glutamate + Ammonia <=> ADP + Orthophosphate + L-Glutamine (R00253, EC 6.3.1.2). Catalysed by glutamine synthetase: glnA (SEN3795).
  Hydroxypyruvate <=> 2-Hydroxy-3-oxopropanoate (R01394, EC 5.3.1.22). Catalysed by hydroxypyruvate isomerase: gip (SEN0499).
  D-Glycerate <=> 2-Hydroxy-3-oxopropanoate. D-Glycerate + NAD+ <=> 2-Hydroxy-3-oxopropanoate + NADH + H+ (R01745, EC 1.1.1.60). Catalysed by 2-hydroxy-3-oxopropionate reductase: glxR (SEN0500), garR (SEN3088).
  D-Glycerate <=> 2-Hydroxy-3-oxopropanoate. D-Glycerate + NADP+ <=> 2-Hydroxy-3-oxopropanoate + NADPH + H+ (R01747, EC 1.1.1.60). Catalysed by 2-hydroxy-3-oxopropionate reductase: glxR, garR.
  D-Glycerate => 2-Phospho-D-glycerate. D-Glycerate + ATP <=> 2-Phospho-D-glycerate + ADP (R08572, EC 2.7.1.165). Catalysed by glycerate 2-kinase: SEN2804, SEN2471, garK (SEN3087), glxK (SEN0506).
  Acetate => Acetyl-CoA. ATP + Acetate + CoA <=> AMP + Diphosphate + Acetyl-CoA (R00235, EC 6.2.1.1). Catalysed by acetyl-CoA synthetase: acs (SEN4045).
  (R,R)-Tartaric acid <=> Oxaloacetate. (R,R)-Tartaric acid <=> Oxaloacetate + H2O (R00339, EC 4.2.1.32). Catalysed by L(+)-tartrate dehydratase alpha subunit: SEN3188; L(+)-tartrate dehydratase beta subunit: SEN3187.
  4-Hydroxy-2-oxoglutarate <=> Pyruvate + Glyoxylate (R00470, EC 4.1.3.42). Catalysed by 2-dehydro-3-deoxyphosphogluconate aldolase / (4S)-4-hydroxy-2-oxoglutarate aldolase: eda (SEN1119).
  N-Formylderivatives => Formate. 10-Formyltetrahydrofolate + H2O <=> Formate + Tetrahydrofolate (R00944, EC 3.5.1.10). Catalysed by formyltetrahydrofolate deformylase: purU (SEN1280).
  Ethylene glycol <=> Glycolaldehyde. Ethylene glycol + NAD+ <=> Glycolaldehyde + NADH + H+ (R01781, EC 1.1.1.77). Catalysed by lactaldehyde reductase: fucO (SEN2818).

Name of this pathway: Glyoxylate and dicarboxylate metabolism - Salmonella enterica subsp. enterica serovar Enteritidis P125109
KEGG pathway set00630
Class: Metabolism > Carbohydrate metabolism

Modules complete in this genome
  Glyoxylate cycle (M00012)
  Glycine cleavage system (M00621)
